One subsystem of PR_RA_Cellulose (itsamit/BovineGut), a genome-scale metabolic model of an organism or community that the file does not name: 7 reactions and 5 genes.
The model file names no subsystems; reactions are grouped by the subsystem or pathway that their identifiers have in BiGG, VMH, KEGG or MetaCyc, so a group may be only a fragment of its pathway.

reaction | equation | compartment | EC | gene rule | PMID
Palmitoyl-CoA:retinol O-acyltransferase | Palmitoyl-CoA + Retinol <-> Retinol palmitate + CoA | c0ra | 2.3.1.76 | fig|6666666.1104744.peg.299 | -
Acyl-CoA:retinol O-acyltransferase | Retinol + Acyl-CoA <-> Retinyl ester + CoA + H+ | c0ra | 2.3.1.76 | fig|6666666.1104744.peg.299 | -
Retinol:NAD+ oxidoreductase | NAD + Retinol <-> Retinal + NADH + H+ | c0ra | 1.1.1.1, 1.1.1.105 | fig|6666666.1104744.peg.3371 or fig|6666666.1104744.peg.3437 or fig|6666666.1104744.peg.3680 | -
Palmitoyl-CoA:retinol O-acyltransferase | 11-cis-Retinol + Palmitoyl-CoA <-> 11-cis-Retinyl palmitate + CoA | c0ra | 2.3.1.76 | fig|6666666.1104744.peg.299 | -
Palmitoyl-CoA:retinol O-acyltransferase | Palmitoyl-CoA + Retinol <-> Retinol palmitate + CoA | c0pr | 2.3.1.76 | fig|6666666.670881.peg.2371 | -
Acyl-CoA:retinol O-acyltransferase | Retinol + Acyl-CoA <-> Retinyl ester + CoA + H+ | c0pr | 2.3.1.76 | fig|6666666.670881.peg.2371 | -
Palmitoyl-CoA:retinol O-acyltransferase | 11-cis-Retinol + Palmitoyl-CoA <-> 11-cis-Retinyl palmitate + CoA | c0pr | 2.3.1.76 | fig|6666666.670881.peg.2371 | -

Subsystem: Retinol metabolism